KBase model GCF_000011365.1: Histidine metabolism
Organism: Bradyrhizobium diazoefficiens USDA 110
16 reactions and 26 genes.
The model file names no subsystems; reactions are grouped by the subsystem or pathway that their identifiers have in BiGG, VMH, KEGG or MetaCyc, so a group may be only a fragment of its pathway.

1. 5-Amino-2-oxopentanoate:2-oxoglutarate aminotransferase, EC 2.6.1.9
   2-Oxoglutarate + L-histidinol-phosphate <-> L-Glutamate + imidazole acetol-phosphate  (cytosol)
   Genes: bll1397 and blr6225

2. N-Formyl-L-glutamate amidohydrolase, EC 3.5.1.68
   H2O + N-Formyl-L-glutamate <-> L-Glutamate + Formate  (cytosol)
   Genes: blr7730 and bll6974

3. 1-(5-phospho-D-ribosyl)-ATP:diphosphate phospho-alpha-D-ribosyl-transferase, EC 2.4.2.17
   ATP + PRPP -> PPi + H+ + Phosphoribosyl-ATP  (cytosol)
   Genes: blr7525 or blr7524

4. Phosphoribosyl-ATP pyrophosphohydrolase, EC 3.6.1.31
   H2O + Phosphoribosyl-ATP -> PPi + 2 H+ + Phosphoribosyl-AMP  (cytosol)
   Genes: bll5521 and blr0655

5. 1-(5-phospho-D-ribosyl)-AMP 1,6-hydrolase, EC 3.5.4.19
   H2O + Phosphoribosyl-AMP <-> phosphoribosylformiminoaicar-phosphate  (cytosol)
   Genes: bll5521 and blr0655

6. N-(5'-Phospho-D-ribosylformimino)-5-amino-1- (5''-phospho-D-ribosyl)-4-imidazolecarboxamide ketol-isomerase, EC 5.3.1.16
   H+ + phosphoribosylformiminoaicar-phosphate <-> phosphoribulosylformimino-AICAR-phosphate  (cytosol)
   Genes: blr0653

7. Imidazole-glycerol-3-phosphate synthase, EC 2.4.2.-, 4.1.3.-, 4.3.2.10
   L-Glutamine + phosphoribulosylformimino-AICAR-phosphate -> L-Glutamate + 2 H+ + D-erythro-imidazol-glycerol-phosphate + AICAR  (cytosol)
   Genes: blr0652 and blr0654

8. D-erythro-1-(Imidazol-4-yl)glycerol 3-phosphate hydro-lyase, EC 4.2.1.19
   D-erythro-imidazol-glycerol-phosphate -> H2O + imidazole acetol-phosphate  (cytosol)
   Genes: blr0650

9. L-Histidinol-phosphate phosphohydrolase, EC 3.1.3.15
   H2O + L-histidinol-phosphate -> Phosphate + L-Histidinol  (cytosol)
   Genes: blr7731

10. L-Histidinol:NAD+ oxidoreductase, EC 1.1.1.23
   NAD + L-Histidinol <-> NADH + H+ + L-Histidinal  (cytosol)
   Genes: blr1256

11. L-Histidinal:NAD+ oxidoreductase, EC 1.1.1.23
   H2O + NAD + L-Histidinal -> NADH + 2 H+ + L-Histidine  (cytosol)
   Genes: blr1256

12. L-histidine ammonia-lyase (urocanate-forming), EC 4.3.1.3
   L-Histidine -> NH3 + Urocanate  (cytosol)
   Genes: bll6242

13. 4,5-Dihydro-4-oxo-5-imidazolepropanoate hydro-lyase, EC 4.2.1.49
   H+ + 4-Imidazolone-5-propanoate <-> H2O + Urocanate  (cytosol)
   Genes: bll6241

14. 4-imidazolone-5-propanoate amidohydrolase, EC 3.5.2.7
   H2O + H+ + 4-Imidazolone-5-propanoate -> N-Formimino-L-glutamate  (cytosol)
   Genes: bll6243

15. N-Formimino-L-glutamate iminohydrolase, EC 3.5.3.13
   H2O + N-Formimino-L-glutamate <-> NH3 + N-Formyl-L-glutamate  (cytosol)
   Genes: blr6244

16. Imidazole acetaldehyde:NAD+ oxidoreductase, EC 1.2.1.3
   H2O + NAD + Imidazole acetaldehyde -> NADH + 2 H+ + 4-Imidazoleacetate  (cytosol)
   Genes: blr4676 and bll6322 and blr2816 and blr3776 and bll3876 and blr7884 and bll4784 and bll7607

Genes: bll1397, blr6225, bll6242, blr6244, blr7525, blr7524, blr7731, blr1256, blr7730, bll6974, bll5521, blr0655, blr0653, bll6243, blr0652, blr0654, blr4676, bll6322, blr2816, blr3776, bll3876, blr7884, bll4784, bll7607, bll6241, blr0650